Cardiolipin Biosynthesis CL(12:0/a-13:0/i-14:0/i-17:0) (SMP0266351, PW268145)

Organism: Mus musculus
Category: Metabolite Pathway / Metabolic
Propagated by homology from SMP0191963

Proteins
Glycerol-3-phosphate dehydrogenase [NAD(+)], cytoplasmic (Gpd1, P13707); Glycerol-3-phosphate dehydrogenase [NAD(+)], cytoplasmic (Gpd1, Q5DTS5)

Metabolites
Dihydroxyacetone phosphate; Hydrogen Ion; NADH

Description
Cardiolipin (CL) is an important component of the inner mitochondrial membrane where it constitutes about 20% of the total lipid composition. It is essential for the optimal function of numerous enzymes that are involved in mitochondrial energy metabolism (Wikipedia). Cardiolipin biosynthesis occurs mainly in the mitochondria, but there also exists an alternative synthesis route for CDP-diacylglycerol that takes place in the endoplasmic reticulum. This second route may supplement this pathway. All membrane-localized enzymes are coloured dark green in the image. First, dihydroxyacetone phosphate (or glycerone phosphate) from glycolysis is used by the cytosolic enzyme glycerol-3-phosphate dehydrogenase [NAD(+)] to synthesize sn-glycerol 3-phosphate. Second, the mitochondrial outer membrane enzyme glycerol-3-phosphate acyltransferase esterifies an acyl-group to the sn-1 position of sn-glycerol 3-phosphate to form 1-acyl-sn-glycerol 3-phosphate (lysophosphatidic acid or LPA). Third, the enzyme 1-acyl-sn-glycerol-3-phosphate acyltransferase converts LPA into phosphatidic acid (PA or 1,2-diacyl-sn-glycerol 3-phosphate) by esterifying an acyl-group to the sn-2 position of the glycerol backbone. PA is then transferred to the inner mitochondrial membrane to continue cardiolipin synthesis. Fourth, magnesium-dependent phosphatidate cytidylyltransferase catalyzes the conversion of PA into CDP-diacylglycerol. Fifth, CDP-diacylglycerol--glycerol-3-phosphate 3-phosphatidyltransferase synthesizes phosphatidylglycerophosphate (PGP). Sixth, phosphatidylglycerophosphatase and protein-tyrosine phosphatase dephosphorylates PGP to form phosphatidylglycerol (PG). Last, cardiolipin synthase catalyzes the synthesis of cardiolipin by transferring a phosphatidyl group from a second CDP-diacylglycerol to PG. It requires a divalent metal cation cofactor.

References
PMID 3027100, PMID 3755721, PMID 3015943